Metabolic pathways - Rickettsia conorii (part 2 of 3)
KEGG pathway rco01100
Organism: Rickettsia conorii (Prokaryotes > Bacteria > Alphaproteobacteria > Rickettsia)
The steps and any description are KEGG's general ones. This genome's genes are matched to them by orthology.

KDO2-lipid A biosynthesis, Raetz pathway, LpxL-LpxM type (module M00060, partly present):
Step 7: 2,3,2'3'-Tetrakis(3-hydroxytetradecanoyl)-D-glucosaminyl-1,6-beta-D-glucosamine 1,4'-bisphosphate <=> 3-Deoxy-D-manno-octulosonyl-lipid IV(A). 2,3,2'3'-Tetrakis(3-hydroxytetradecanoyl)-D-glucosaminyl-1,6-beta-D-glucosamine 1,4'-bisphosphate + CMP-3-deoxy-D-manno-octulosonate <=> 3-Deoxy-D-manno-octulosonyl-lipid IV(A) + CMP (R04658, EC 2.4.99.12). Catalysed by 3-deoxy-D-manno-octulosonic-acid transferase: kdtA (RC0118).
Step 8: 3-Deoxy-D-manno-octulosonyl-lipid IV(A) <=> KDO2-lipid IVA. 3-Deoxy-D-manno-octulosonyl-lipid IV(A) + CMP-3-deoxy-D-manno-octulosonate <=> KDO2-lipid IVA + CMP (R05074, EC 2.4.99.13). Catalysed by 3-deoxy-D-manno-octulosonic-acid transferase: kdtA.
Step 9: KDO2-lipid IVA <=> Lauroyl-KDO2-lipid IV(A). Dodecanoyl-[acyl-carrier protein] + KDO2-lipid IVA <=> Lauroyl-KDO2-lipid IV(A) + Acyl-carrier protein (R05146, EC 2.3.1.241). Catalysed by Kdo2-lipid IVA lauroyltransferase/acyltransferase: htrB (RC1091).
Step 10: Lauroyl-KDO2-lipid IV(A) <=> KDO2-lipid A. Reaction R05075. No gene is listed for this step.

Lysine biosynthesis, succinyl-DAP pathway, aspartate => lysine (module M00016, partly present):
Step 1: L-Aspartate <=> 4-Phospho-L-aspartate. ATP + L-Aspartate <=> ADP + 4-Phospho-L-aspartate (R00480, EC 2.7.2.4). Catalysed by aspartate kinase: lysC (RC1164).
Step 2: 4-Phospho-L-aspartate <=> L-Aspartate 4-semialdehyde. L-Aspartate 4-semialdehyde + Orthophosphate + NADP+ <=> 4-Phospho-L-aspartate + NADPH + H+ (R02291, EC 1.2.1.11). Catalysed by aspartate-semialdehyde dehydrogenase: asd (RC0430).
Step 3: L-Aspartate 4-semialdehyde <=> (2S,4S)-4-Hydroxy-2,3,4,5-tetrahydrodipicolinate. L-Aspartate 4-semialdehyde + Pyruvate <=> (2S,4S)-4-Hydroxy-2,3,4,5-tetrahydrodipicolinate + H2O (R10147, EC 4.3.3.7). Catalysed by 4-hydroxy-tetrahydrodipicolinate synthase: dapA (RC0595).
Step 4: (2S,4S)-4-Hydroxy-2,3,4,5-tetrahydrodipicolinate <=> 2,3,4,5-Tetrahydrodipicolinate. 2,3,4,5-Tetrahydrodipicolinate + NAD+ + H2O <=> (2S,4S)-4-Hydroxy-2,3,4,5-tetrahydrodipicolinate + NADH + H+ (R04198, EC 1.17.1.8). Catalysed by 4-hydroxy-tetrahydrodipicolinate reductase: dapB (RC0190). Alternatively: 2,3,4,5-Tetrahydrodipicolinate + NADP+ + H2O <=> (2S,4S)-4-Hydroxy-2,3,4,5-tetrahydrodipicolinate + NADPH + H+ (R04199, EC 1.17.1.8). Catalysed by 4-hydroxy-tetrahydrodipicolinate reductase: dapB.
Step 5: 2,3,4,5-Tetrahydrodipicolinate <=> N-Succinyl-2-L-amino-6-oxoheptanedioate. Succinyl-CoA + 2,3,4,5-Tetrahydrodipicolinate + H2O <=> CoA + N-Succinyl-2-L-amino-6-oxoheptanedioate (R04365, EC 2.3.1.117). Catalysed by 2,3,4,5-tetrahydropyridine-2,6-dicarboxylate N-succinyltransferase: dapD (RC0243).
Step 6: N-Succinyl-2-L-amino-6-oxoheptanedioate <=> N-Succinyl-LL-2,6-diaminoheptanedioate. Reaction R04475. No gene is listed for this step.
Step 7: N-Succinyl-LL-2,6-diaminoheptanedioate <=> LL-2,6-Diaminoheptanedioate. N-Succinyl-LL-2,6-diaminoheptanedioate + H2O <=> Succinate + LL-2,6-Diaminoheptanedioate (R02734, EC 3.5.1.18). Catalysed by succinyl-diaminopimelate desuccinylase: dapE (RC1347).
Step 8: LL-2,6-Diaminoheptanedioate <=> meso-2,6-Diaminoheptanedioate (R02735, EC 5.1.1.7). Catalysed by diaminopimelate epimerase: dapF (RC0579).
Step 9: meso-2,6-Diaminoheptanedioate <=> L-Lysine. Reaction R00451. No gene is listed for this step.

Pimeloyl-ACP biosynthesis, BioC-BioH pathway, malonyl-ACP => pimeloyl-ACP (module M00572, partly present):
Step 1: Malonyl-[acyl-carrier protein] <=> Malonyl-[acp] methyl ester. Reaction R09543. No gene is listed for this step.
Step 2: Malonyl-[acp] methyl ester <=> 3-Ketoglutaryl-[acp] methyl ester. Malonyl-[acp] methyl ester + Malonyl-[acyl-carrier protein] <=> 3-Ketoglutaryl-[acp] methyl ester + CO2 + Acyl-carrier protein (R10115, EC 2.3.1.179). Catalysed by 3-oxoacyl-[acyl-carrier-protein] synthase II: fabF.
Step 3: 3-Ketoglutaryl-[acp] methyl ester <=> 3-Hydroxyglutaryl-[acp] methyl ester. 3-Ketoglutaryl-[acp] methyl ester + NADPH + H+ <=> 3-Hydroxyglutaryl-[acp] methyl ester + NADP+ (R10116, EC 1.1.1.100). Catalysed by 3-oxoacyl-[acyl-carrier protein] reductase: fabG.
Step 4: 3-Hydroxyglutaryl-[acp] methyl ester <=> Enoylglutaryl-[acp] methyl ester. 3-Hydroxyglutaryl-[acp] methyl ester <=> Enoylglutaryl-[acp] methyl ester + H2O (R10117, EC 4.2.1.59). Catalysed by 3-hydroxyacyl-[acyl-carrier-protein] dehydratase: fabZ.
Step 5: Enoylglutaryl-[acp] methyl ester <=> Glutaryl-[acp] methyl ester. Enoylglutaryl-[acp] methyl ester + NADPH + H+ <=> Glutaryl-[acp] methyl ester + NADP+ (R10118, EC 1.3.1.10). Catalysed by enoyl-[acyl-carrier protein] reductase I: fabI.
Step 6: Glutaryl-[acp] methyl ester <=> 3-Ketopimeloyl-[acp] methyl ester. Glutaryl-[acp] methyl ester + Malonyl-[acyl-carrier protein] <=> 3-Ketopimeloyl-[acp] methyl ester + CO2 + Acyl-carrier protein (R10119, EC 2.3.1.179). Catalysed by 3-oxoacyl-[acyl-carrier-protein] synthase II: fabF.
Step 7: 3-Ketopimeloyl-[acp] methyl ester <=> 3-Hydroxypimeloyl-[acp] methyl ester. 3-Ketopimeloyl-[acp] methyl ester + NADPH + H+ <=> 3-Hydroxypimeloyl-[acp] methyl ester + NADP+ (R10120, EC 1.1.1.100). Catalysed by 3-oxoacyl-[acyl-carrier protein] reductase: fabG.
Step 8: 3-Hydroxypimeloyl-[acp] methyl ester <=> Enoylpimeloyl-[acp] methyl ester. 3-Hydroxypimeloyl-[acp] methyl ester <=> Enoylpimeloyl-[acp] methyl ester + H2O (R10121, EC 4.2.1.59). Catalysed by 3-hydroxyacyl-[acyl-carrier-protein] dehydratase: fabZ.
Step 9: Enoylpimeloyl-[acp] methyl ester <=> Pimeloyl-[acyl-carrier protein] methyl ester. Enoylpimeloyl-[acp] methyl ester + NADPH + H+ <=> Pimeloyl-[acyl-carrier protein] methyl ester + NADP+ (R10122, EC 1.3.1.10). Catalysed by enoyl-[acyl-carrier protein] reductase I: fabI.
Step 10: Pimeloyl-[acyl-carrier protein] methyl ester <=> Pimeloyl-[acyl-carrier protein]. Reaction R09725. No gene is listed for this step.

Ubiquinone biosynthesis, prokaryotes, chorismate (+ polyprenyl-PP) => ubiquinol (module M00117, partly present):
Step 1: Chorismate <=> 4-Hydroxybenzoate. Reaction R01302. No gene is listed for this step.
Step 2: 4-Hydroxybenzoate + all-trans-Polyprenyl diphosphate <=> 4-Hydroxy-3-polyprenylbenzoate. all-trans-Polyprenyl diphosphate + 4-Hydroxybenzoate <=> 4-Hydroxy-3-polyprenylbenzoate + Diphosphate (R05000, EC 2.5.1.39). Catalysed by 4-hydroxybenzoate polyprenyltransferase: ubiA (RC1049).
Step 3: 4-Hydroxy-3-polyprenylbenzoate <=> 2-Polyprenylphenol. 2-Polyprenylphenol + CO2 <=> 4-Hydroxy-3-polyprenylbenzoate (R04985, EC 4.1.1.98). Catalysed by 4-hydroxy-3-polyprenylbenzoate decarboxylase: RC1271; flavin prenyltransferase: ubiX (RC0801).
Step 4: 2-Polyprenylphenol <=> 2-Polyprenyl-6-hydroxyphenol. Reaction R08768. No gene is listed for this step.
Step 5: 2-Polyprenyl-6-hydroxyphenol <=> 2-Polyprenyl-6-methoxyphenol. 2-Polyprenyl-6-hydroxyphenol + S-Adenosyl-L-methionine <=> 2-Polyprenyl-6-methoxyphenol + S-Adenosyl-L-homocysteine (R08769, EC 2.1.1.222). Catalysed by 2-polyprenyl-6-hydroxyphenyl methylase / 3-demethylubiquinone-9 3-methyltransferase: ubiG (RC0965).
Step 6: 2-Polyprenyl-6-methoxyphenol <=> 2-Methoxy-6-all-trans-polyprenyl-1,4-benzoquinol. 2-Polyprenyl-6-methoxyphenol + Oxygen <=> 2-Methoxy-6-all-trans-polyprenyl-1,4-benzoquinol + H2O (R12658, EC 1.14.13.-). Catalysed by 2-octaprenyl-6-methoxyphenol hydroxylase: ubiH (RC0848).
Step 7: 2-Methoxy-6-all-trans-polyprenyl-1,4-benzoquinol <=> 5-Methoxy-2-methyl-3-(all-trans-polyprenyl)benzene-1,4-diol. S-Adenosyl-L-methionine + 2-Methoxy-6-all-trans-polyprenyl-1,4-benzoquinol <=> S-Adenosyl-L-homocysteine + 5-Methoxy-2-methyl-3-(all-trans-polyprenyl)benzene-1,4-diol (R09737, EC 2.1.1.201). Catalysed by demethylmenaquinone methyltransferase / 2-methoxy-6-polyprenyl-1,4-benzoquinol methylase: ubiE (RC1037).
Step 8: 5-Methoxy-2-methyl-3-(all-trans-polyprenyl)benzene-1,4-diol <=> 3-Demethylubiquinol. 5-Methoxy-2-methyl-3-(all-trans-polyprenyl)benzene-1,4-diol + Reduced acceptor + Oxygen <=> 3-Demethylubiquinol + Acceptor + H2O (R12067, EC 1.14.99.60). Catalysed by 3-demethoxyubiquinol 3-hydroxylase: coq7 (RC0239).
Step 9: 3-Demethylubiquinol <=> Ubiquinol. S-Adenosyl-L-methionine + 3-Demethylubiquinol <=> S-Adenosyl-L-homocysteine + Ubiquinol (R12657, EC 2.1.1.64). Catalysed by 2-polyprenyl-6-hydroxyphenyl methylase / 3-demethylubiquinone-9 3-methyltransferase: ubiG.

Heme biosynthesis, plants and bacteria, glutamate => heme (module M00121, partly present):
Step 1: L-Glutamate <=> L-Glutamyl-tRNA(Glu). tRNA(Glu) + L-Glutamate + ATP <=> L-Glutamyl-tRNA(Glu) + Diphosphate + AMP (R05578, EC 6.1.1.17). Catalysed by glutamyl-tRNA synthetase: gltX1 (RC0448), gltX2 (RC0966).
Step 2: L-Glutamyl-tRNA(Glu) <=> (S)-4-Amino-5-oxopentanoate. Reaction R04109. No gene is listed for this step.
Step 3: (S)-4-Amino-5-oxopentanoate <=> 5-Aminolevulinate. Reaction R02272. No gene is listed for this step.
Step 4: 5-Aminolevulinate <=> Porphobilinogen. 2 5-Aminolevulinate <=> Porphobilinogen + 2 H2O (R00036, EC 4.2.1.24). Catalysed by porphobilinogen synthase: hemB (RC0798).
Step 5: Porphobilinogen <=> Hydroxymethylbilane. 4 Porphobilinogen + H2O <=> Hydroxymethylbilane + 4 Ammonia (R00084, EC 2.5.1.61). Catalysed by hydroxymethylbilane synthase: hemC (RC0706).
Step 6: Hydroxymethylbilane <=> Uroporphyrinogen III. Reaction R03165. No gene is listed for this step.
Step 7: Uroporphyrinogen III <=> Coproporphyrinogen III. Uroporphyrinogen III <=> Coproporphyrinogen III + 4 CO2 (R03197, EC 4.1.1.37). Catalysed by uroporphyrinogen decarboxylase: hemE (RC1374).
Step 8: Coproporphyrinogen III <=> Protoporphyrinogen IX. Coproporphyrinogen III + Oxygen <=> Protoporphyrinogen IX + 2 CO2 + 2 H2O (R03220, EC 1.3.3.3). Catalysed by coproporphyrinogen III oxidase: hemF (RC1369).
Step 9: Protoporphyrinogen IX <=> Protoporphyrin. Protoporphyrinogen IX + 3 Acceptor <=> Protoporphyrin + 3 Reduced acceptor (R12605, EC 1.3.99.-). Catalysed by protoporphyrinogen IX oxidase: RC1372.
Step 10: Protoporphyrin <=> Heme. Protoporphyrin + Fe2+ <=> Heme + 2 H+ (R00310, EC 4.98.1.1). Catalysed by protoporphyrin/coproporphyrin ferrochelatase: hemH (RC1373).

CMP-KDO biosynthesis, ribulose-5P => CMP-KDO (module M00063, partly present):
Step 1: D-Ribulose 5-phosphate <=> D-Arabinose 5-phosphate. D-Arabinose 5-phosphate <=> D-Ribulose 5-phosphate (R01530, EC 5.3.1.13). Catalysed by arabinose-5-phosphate isomerase: kpsF (RC0661).
Step 2: D-Arabinose 5-phosphate <=> 3-Deoxy-D-manno-octulosonate 8-phosphate. 3-Deoxy-D-manno-octulosonate 8-phosphate + Orthophosphate <=> Phosphoenolpyruvate + D-Arabinose 5-phosphate + H2O (R03254, EC 2.5.1.55). Catalysed by 2-dehydro-3-deoxyphosphooctonate aldolase (KDO 8-P synthase): kdsA (RC0090).
Step 3: 3-Deoxy-D-manno-octulosonate 8-phosphate <=> 3-Deoxy-D-manno-octulosonate. Reaction R03350. No gene is listed for this step.
Step 4: 3-Deoxy-D-manno-octulosonate <=> CMP-3-deoxy-D-manno-octulosonate. CTP + 3-Deoxy-D-manno-octulosonate <=> Diphosphate + CMP-3-deoxy-D-manno-octulosonate (R03351, EC 2.7.7.38). Catalysed by 3-deoxy-manno-octulosonate cytidylyltransferase (CMP-KDO synthetase): kdsB (RC0524).

C1-unit interconversion, prokaryotes (module M00140, partly present):
Step 1: Tetrahydrofolate <=> 5,10-Methylenetetrahydrofolate. 5,10-Methylenetetrahydrofolate + Glycine + H2O <=> Tetrahydrofolate + L-Serine (R00945, EC 2.1.2.1). Catalysed by glycine hydroxymethyltransferase: glyA (RC1146).
Step 2: 5,10-Methylenetetrahydrofolate <=> 5,10-Methenyltetrahydrofolate. 5,10-Methylenetetrahydrofolate + NADP+ <=> 5,10-Methenyltetrahydrofolate + NADPH (R01220, EC 1.5.1.5). Catalysed by methylenetetrahydrofolate dehydrogenase (NADP+) / methenyltetrahydrofolate cyclohydrolase: folD (RC0636).
Step 3: 5,10-Methenyltetrahydrofolate <=> 10-Formyltetrahydrofolate. 5,10-Methenyltetrahydrofolate + H2O <=> 10-Formyltetrahydrofolate + H+ (R01655, EC 3.5.4.9). Catalysed by methylenetetrahydrofolate dehydrogenase (NADP+) / methenyltetrahydrofolate cyclohydrolase: folD.
Step 4: 10-Formyltetrahydrofolate <=> Tetrahydrofolate. Reaction R00943. No gene is listed for this step.

Fatty acid biosynthesis, initiation (module M00082, partly present):
Step 1: Acetyl-CoA <=> Malonyl-CoA. Reaction R00742. No gene is listed for this step.
Step 2: Malonyl-CoA <=> Malonyl-[acyl-carrier protein]. Malonyl-CoA + Acyl-carrier protein <=> CoA + Malonyl-[acyl-carrier protein] (R01626, EC 2.3.1.39). Catalysed by [acyl-carrier-protein] S-malonyltransferase: fabD (RC1116).
Step 3: From the substrate of step 1: Acetyl-CoA <=> Acetyl-[acyl-carrier protein]. Reaction R01624. No gene is listed for this step.
Step 4: Acetyl-[acyl-carrier protein] + Malonyl-[acyl-carrier protein] <=> Acetoacetyl-[acp]. Reaction R04355 (fabF), as in step 1 of module M00083.
  Alternative to steps 3-4: Acetyl-CoA + Malonyl-[acyl-carrier protein] <=> Acetoacetyl-[acp]. Acetyl-CoA + Malonyl-[acyl-carrier protein] <=> Acetoacetyl-[acp] + CoA + CO2 (R10707, EC 2.3.1.180). Catalysed by 3-oxoacyl-[acyl-carrier-protein] synthase III: fabH (RC1202).

Adenine ribonucleotide biosynthesis, IMP => ADP,ATP (module M00049, partly present):
Step 1: IMP <=> N6-(1,2-Dicarboxyethyl)-AMP. Reaction R01135. No gene is listed for this step.
Step 2: N6-(1,2-Dicarboxyethyl)-AMP <=> AMP. Reaction R01083. No gene is listed for this step.
Step 3: AMP <=> ADP. ATP + AMP <=> 2 ADP (R00127, EC 2.7.4.3). Catalysed by adenylate kinase: adk (RC0985).
Step 4: ADP <=> ATP. ATP + NDP <=> ADP + Nucleoside triphosphate (R00331, EC 2.7.4.6). Catalysed by nucleoside-diphosphate kinase: ndk.

Guanine ribonucleotide biosynthesis, IMP => GDP,GTP (module M00050, partly present):
Step 1: IMP <=> Xanthosine 5'-phosphate. Reaction R01130. No gene is listed for this step.
Step 2: Xanthosine 5'-phosphate <=> GMP. Reaction R01230 or R01231. No gene is listed for this step.
Step 3: GMP <=> GDP. ATP + GMP <=> ADP + GDP (R00332, EC 2.7.4.8). Catalysed by guanylate kinase: gmk (RC1194).
Step 4: GDP <=> GTP. ATP + GDP <=> ADP + GTP (R00330, EC 2.7.4.6). Catalysed by nucleoside-diphosphate kinase: ndk.

GDP-Man biosynthesis, Man => GDP-Man (module M01015, partly present):
Step 1: D-Mannose <=> D-Mannose 6-phosphate. Reaction R01326. No gene is listed for this step.
Step 2: D-Mannose 6-phosphate <=> D-Mannose 1-phosphate (R01818, EC 5.4.2.8). Catalysed by phosphomannomutase: exoC (RC0657).
Step 3: D-Mannose 1-phosphate <=> GDP-mannose. GTP + D-Mannose 1-phosphate <=> Diphosphate + GDP-mannose (R00885, EC 2.7.7.13). Catalysed by mannose-1-phosphate guanylyltransferase: RC1039, RC1040.

Further reactions:
  3-Oxohexanoyl-CoA <=> Butanoyl-CoA + Acetyl-CoA. Acetyl-CoA + Butanoyl-CoA <=> CoA + 3-Oxohexanoyl-CoA (R01177, EC 2.3.1.9). Catalysed by acetyl-CoA C-acetyltransferase: RC1134, RC1135.
  Acetoacetyl-CoA <=> Acetyl-CoA. 2 Acetyl-CoA <=> CoA + Acetoacetyl-CoA (R00238, EC 2.3.1.9). Catalysed by acetyl-CoA C-acetyltransferase: RC1134, RC1135.
  Propanoyl-CoA <=> (S)-Methylmalonyl-CoA. ATP + Propanoyl-CoA + HCO3- <=> ADP + Orthophosphate + (S)-Methylmalonyl-CoA (R01859, EC 6.4.1.3). Catalysed by propionyl-CoA carboxylase alpha subunit: pccA (RC0959); propionyl-CoA carboxylase beta subunit: pccB (RC0960).
  Acetoacetyl-CoA <=> (R)-3-Hydroxybutanoyl-CoA. (R)-3-Hydroxybutanoyl-CoA + NADP+ <=> Acetoacetyl-CoA + NADPH + H+ (R01977, EC 1.1.1.36). Catalysed by acetoacetyl-CoA reductase: phbB (RC0054).
  D-Ribose 5-phosphate <=> D-Ribulose 5-phosphate (R01056, EC 5.3.1.6). Catalysed by ribose 5-phosphate isomerase B: lacA (RC0402).
  5'-Methylthioadenosine <=> S-Methyl-5-thio-D-ribose 1-phosphate. 5'-Methylthioadenosine + Orthophosphate <=> Adenine + S-Methyl-5-thio-D-ribose 1-phosphate (R01402, EC 2.4.2.28). Catalysed by purine-nucleoside/S-methyl-5'-thioadenosine phosphorylase / adenosine deaminase: RC0672.
  1-(5-Phospho-D-ribosyl)-5-amino-4-imidazolecarboxylate <=> 1-(5'-Phosphoribosyl)-5-amino-4-(N-succinocarboxamide)-imidazole. ATP + 1-(5-Phospho-D-ribosyl)-5-amino-4-imidazolecarboxylate + L-Aspartate <=> ADP + Orthophosphate + 1-(5'-Phosphoribosyl)-5-amino-4-(N-succinocarboxamide)-imidazole (R04591, EC 6.3.2.6). Catalysed by phosphoribosylaminoimidazole-succinocarboxamide synthase: purC (RC0294).
  trans-Anhydromevalonate 5-phosphate <=> Isopentenyl phosphate. trans-Anhydromevalonate 5-phosphate <=> Isopentenyl phosphate + CO2 (R12895, EC 4.1.1.126). Catalysed by flavin prenyltransferase: ubiX.
  Isopentenyl diphosphate <=> Dimethylallyl diphosphate (R01123, EC 5.3.3.2). Catalysed by isopentenyl-diphosphate Delta-isomerase: RC0744.
  3-Methyl-2-oxobutanoic acid <=> L-Valine. L-Valine + 2-Oxoglutarate <=> 3-Methyl-2-oxobutanoic acid + L-Glutamate (R01214, EC 2.6.1.42). Catalysed by branched-chain amino acid aminotransferase: ilvE (RC0594).
  (S)-3-Methyl-2-oxopentanoic acid <=> L-Isoleucine. L-Isoleucine + 2-Oxoglutarate <=> (S)-3-Methyl-2-oxopentanoic acid + L-Glutamate (R02199, EC 2.6.1.42). Catalysed by branched-chain amino acid aminotransferase: ilvE.
  5-Oxopentanoate <=> Glutarate. 5-Oxopentanoate + NAD+ + H2O <=> Glutarate + NADH + H+ (R02401, EC 1.2.1.20). Catalysed by succinate-semialdehyde dehydrogenase / glutarate-semialdehyde dehydrogenase: gabD (RC0621).
  Glycine <=> Ammonia. Glycine + Tetrahydrofolate + NAD+ <=> 5,10-Methylenetetrahydrofolate + Ammonia + CO2 + NADH + H+ (R01221, EC 1.4.1.27). Catalysed by dihydrolipoyl dehydrogenase: pdhD.
  Guanosine <=> alpha-D-Ribose 1-phosphate. Guanosine + Orthophosphate <=> Guanine + alpha-D-Ribose 1-phosphate (R02147, EC 2.4.2.1). Catalysed by purine-nucleoside/S-methyl-5'-thioadenosine phosphorylase / adenosine deaminase: RC0672.
  Demethylmenaquinol <=> Menaquinol. Demethylmenaquinol + S-Adenosyl-L-methionine <=> Menaquinol + S-Adenosyl-L-homocysteine (R09736, EC 2.1.1.163). Catalysed by demethylmenaquinone methyltransferase / 2-methoxy-6-polyprenyl-1,4-benzoquinol methylase: ubiE.
  UDP-glucose <=> UDP-glucuronate. UDP-glucose + H2O + 2 NAD+ <=> UDP-glucuronate + 2 NADH + 2 H+ (R00286, EC 1.1.1.22). Catalysed by UDPglucose 6-dehydrogenase: udg (RC1212).
  Coproporphyrin III <=> Fe-coproporphyrin III. Fe-coproporphyrin III + 2 H+ <=> Coproporphyrin III + Fe2+ (R11329, EC 4.99.1.9). Catalysed by protoporphyrin/coproporphyrin ferrochelatase: hemH.
  (Z)-But-2-ene-1,2,3-tricarboxylate <=> (2S,3R)-3-Hydroxybutane-1,2,3-tricarboxylate. (2S,3R)-3-Hydroxybutane-1,2,3-tricarboxylate <=> (Z)-But-2-ene-1,2,3-tricarboxylate + H2O (R04425, EC 4.2.1.99). Catalysed by aconitate hydratase A / 2-methylisocitrate dehydratase: acnA.
  L-Leucine <=> 4-Methyl-2-oxopentanoate. L-Leucine + 2-Oxoglutarate <=> 4-Methyl-2-oxopentanoate + L-Glutamate (R01090, EC 2.6.1.42). Catalysed by branched-chain amino acid aminotransferase: ilvE.
  Oxaloacetate <=> L-Aspartate. L-Aspartate + 2-Oxoglutarate <=> Oxaloacetate + L-Glutamate (R00355, EC 2.6.1.1). Catalysed by aspartate aminotransferase: aatA (RC0120).
  Glycine <=> 5-Aminolevulinate. Succinyl-CoA + Glycine <=> 5-Aminolevulinate + CoA + CO2 (R00830, EC 2.3.1.37). Catalysed by 5-aminolevulinate synthase: hemA (RC1303).
  N-Acetyl-L-glutamate <=> N-Acetyl-L-glutamate 5-phosphate. ATP + N-Acetyl-L-glutamate <=> ADP + N-Acetyl-L-glutamate 5-phosphate (R02649, EC 2.7.2.8). Catalysed by acetylglutamate kinase: argB (RC0139).
  Anthraniloyl-CoA <=> 2-Methylquinolin-4-ol. Anthraniloyl-CoA + 2 Malonyl-CoA <=> 2-Methylquinolin-4-ol + 3 CO2 + 3 CoA (R12049, EC 2.3.1.-). Catalysed by acyl carrier protein: acpP (RC1185).
  Adenosine <=> Inosine. Adenosine + H2O <=> Inosine + Ammonia (R01560, EC 3.5.4.4). Catalysed by purine-nucleoside/S-methyl-5'-thioadenosine phosphorylase / adenosine deaminase: RC0672.
  Inosine <=> Hypoxanthine. Inosine + Orthophosphate <=> Hypoxanthine + alpha-D-Ribose 1-phosphate (R01863, EC 2.4.2.1). Catalysed by purine-nucleoside/S-methyl-5'-thioadenosine phosphorylase / adenosine deaminase: RC0672.
  L-Threonine <=> 2-Oxobutanoate. L-Threonine <=> 2-Oxobutanoate + Ammonia (R00996, EC 4.3.1.19). Catalysed by threonine dehydratase: tdcB (RC0628).
  7,8-Dihydroneopterin 3'-triphosphate <=> 6-Pyruvoyltetrahydropterin. 7,8-Dihydroneopterin 3'-triphosphate <=> 6-Pyruvoyltetrahydropterin + Triphosphate (R04286, EC 4.2.3.12). Catalysed by 6-pyruvoyltetrahydropterin/6-carboxytetrahydropterin synthase: RC0225.
  N-Acetyl-alpha-D-glucosamine 1-phosphate <=> UDP-N-acetyl-alpha-D-glucosamine. UTP + N-Acetyl-alpha-D-glucosamine 1-phosphate <=> Diphosphate + UDP-N-acetyl-alpha-D-glucosamine (R00416, EC 2.7.7.23). Catalysed by UDP-N-acetylglucosamine pyrophosphorylase: glmU (RC0680).
  UDP-N-acetyl-alpha-D-glucosamine <=> UDP-N-acetyl-3-(1-carboxyvinyl)-D-glucosamine. Phosphoenolpyruvate + UDP-N-acetyl-alpha-D-glucosamine <=> UDP-N-acetyl-3-(1-carboxyvinyl)-D-glucosamine + Orthophosphate (R00660, EC 2.5.1.7). Catalysed by UDP-N-acetylglucosamine 1-carboxyvinyltransferase: murA (RC0883).
  UDP-N-acetyl-3-(1-carboxyvinyl)-D-glucosamine <=> UDP-N-acetylmuramate. UDP-N-acetylmuramate + NAD+ <=> UDP-N-acetyl-3-(1-carboxyvinyl)-D-glucosamine + NADH + H+ (R03191, EC 1.3.1.98). Catalysed by UDP-N-acetylmuramate dehydrogenase: murB (RC0332).
  UDP-N-acetyl-3-(1-carboxyvinyl)-D-glucosamine <=> UDP-N-acetylmuramate. UDP-N-acetylmuramate + NADP+ <=> UDP-N-acetyl-3-(1-carboxyvinyl)-D-glucosamine + NADPH + H+ (R03192, EC 1.3.1.98). Catalysed by UDP-N-acetylmuramate dehydrogenase: murB.
  Ammonia <=> L-Glutamine. ATP + L-Glutamate + Ammonia <=> ADP + Orthophosphate + L-Glutamine (R00253, EC 6.3.1.2). Catalysed by glutamine synthetase: RC0671.
  (2R)-3-Sulfolactate <=> 3-Sulfopyruvate. (2R)-3-Sulfolactate + NAD+ <=> 3-Sulfopyruvate + NADH + H+ (R07136, EC 1.1.1.37). Catalysed by malate dehydrogenase: mdh.
  L-Tyrosine <=> 3-(4-Hydroxyphenyl)pyruvate. L-Tyrosine + 2-Oxoglutarate <=> 3-(4-Hydroxyphenyl)pyruvate + L-Glutamate (R00734, EC 2.6.1.1). Catalysed by aspartate aminotransferase: aatA.
  Dephospho-CoA <=> CoA. ATP + Dephospho-CoA <=> ADP + CoA (R00130, EC 2.7.1.24). Catalysed by dephospho-CoA kinase: RC1111.
  L-Serine <=> Pyruvate. L-Serine <=> Pyruvate + Ammonia (R00220, EC 4.3.1.19). Catalysed by threonine dehydratase: tdcB.
  1D-myo-Inositol 3-phosphate <=> myo-Inositol. 1D-myo-Inositol 3-phosphate + H2O <=> myo-Inositol + Orthophosphate (R01187, EC 3.1.3.25). Catalysed by myo-inositol-1(or 4)-monophosphatase: suhB (RC0323).
  Dihydrolipoylprotein <=> Lipoylprotein. Dihydrolipoylprotein + NAD+ <=> Lipoylprotein + NADH + H+ (R03815, EC 1.8.1.4). Catalysed by dihydrolipoyl dehydrogenase: pdhD.
  UDP-alpha-D-galactose <=> UDP-glucose. UDP-glucose <=> UDP-alpha-D-galactose (R00291, EC 5.1.3.2). Catalysed by UDP-glucose 4-epimerase: capD (RC0457).
  1-Acyl-sn-glycerol 3-phosphate <=> Phosphatidate. Phosphatidate + CoA <=> 1-Acyl-sn-glycerol 3-phosphate + Acyl-CoA (R02241, EC 2.3.1.51). Catalysed by 1-acyl-sn-glycerol-3-phosphate acyltransferase: plsC (RC0711).
  dTDP-4-dehydro-beta-L-rhamnose <=> dTDP-L-rhamnose. dTDP-L-rhamnose + NADP+ <=> dTDP-4-dehydro-beta-L-rhamnose + NADPH + H+ (R02777, EC 1.1.1.133). Catalysed by dTDP-4-dehydrorhamnose reductase: RC0456.
  UDP-2-acetamido-2,6-dideoxy-beta-L-talose <=> UDP-N-acetyl-beta-L-fucosamine (R10676, EC 5.1.3.28). Catalysed by UDP-N-acetyl-L-fucosamine synthase: rffE (RC0458).
  Phenylpyruvate <=> L-Phenylalanine. L-Phenylalanine + 2-Oxoglutarate <=> Phenylpyruvate + L-Glutamate (R00694, EC 2.6.1.1). Catalysed by aspartate aminotransferase: aatA.
  Succinate semialdehyde <=> Succinate. Succinate semialdehyde + NAD+ + H2O <=> Succinate + NADH + H+ (R00713, EC 1.2.1.16). Catalysed by succinate-semialdehyde dehydrogenase / glutarate-semialdehyde dehydrogenase: gabD.
  Succinate semialdehyde <=> Succinate. Succinate semialdehyde + NADP+ + H2O <=> Succinate + NADPH + H+ (R00714, EC 1.2.1.16, 1.2.1.79). Catalysed by succinate-semialdehyde dehydrogenase / glutarate-semialdehyde dehydrogenase: gabD.
  UDP-N-acetyl-alpha-D-glucosamine <=> UDP-N-acetyl-D-mannosamine (R00420, EC 5.1.3.14). Catalysed by UDP-N-acetylglucosamine 2-epimerase (non-hydrolysing): rffE.
